. (ModelSEED/MicrobiomeNotebooks): Sulfur metabolism
Organism: Blautia obeum ATCC 29174
3 reactions and 6 genes.
The model file names no subsystems; reactions are grouped by the subsystem or pathway that their identifiers have in BiGG, VMH, KEGG or MetaCyc, so a group may be only a fragment of its pathway.

reaction | equation | compartment | EC | gene rule | PMID
AMP,sulfite:acceptor oxidoreductase (adenosine-5'-phosphosulfate-forming) | APS + FADH2 => FAD + AMP + 2 H+ + Sulfite | cytosol | 1.8.99.2 | (ADFNDI_10400 and ADFNDI_10405) or ADFNDI_10400 | -
Hydrogen-sulfide:ferredoxin oxidoreductase | 6 H+ + Sulfite + 6 Reducedferredoxin => 3 H2O + H2S + 6 Oxidizedferredoxin | cytosol | 1.8.7.1 | - | -
adenosine 3',5'-bisphosphate,sulfite:oxidized-thioredoxin oxidoreductase (3'-phosphoadenosine-5'-phosphosulfate -forming) | 3-phosphoadenylylsulfate + trdrd => Adenosine 3-5-bisphosphate + H+ + Sulfite + trdox | cytosol | 1.8.4.8 | ADFNDI_00675 or ADFNDI_00695 or ADFNDI_10425 or ADFNDI_11640 | -